Lysine metabolism in Staphylococcus aureus M1510
Subsystem of AGORA2 Staphylococcus aureus M1510, a genome-scale metabolic model of Staphylococcus aureus M1510, version 2.01. It holds 8 reactions and 10 genes.

reaction | equation | compartment | EC | gene rule | PMID
4HTHDS: 4-hydroxy-tetrahydrodipicolinate synthase | L-Aspartate 4-semialdehyde + Pyruvate ⇌ 4-hydroxy-tetrahydrodipicolinate + H2O + H+ | cytosol | - | 1169277.3.1322.peg | -
4HTHDR: 4-hydroxy-tetrahydrodipicolinate reductase | 4-hydroxy-tetrahydrodipicolinate + H+ + NADH ⇌ H2O + NAD+ + 2,3,4,5-Tetrahydrodipicolinate | cytosol | - | 1169277.3.1323.peg | -
26DAPLLATi: L,L-diaminopimelate aminotransferase (irreversible) | L-glutamate + H2O + H+ + 2,3,4,5-Tetrahydrodipicolinate → LL-2,6-Diaminoheptanedioate + 2-Oxoglutarate | cytosol | - | 1169277.3.1324.peg | -
DAPE: diaminopimelate epimerase | LL-2,6-Diaminoheptanedioate ⇌ meso-2,6-Diaminoheptanedioate | cytosol | 5.1.1.7 | WWS_RS10780 | -
DAPDC: diaminopimelate decarboxylase | meso-2,6-Diaminoheptanedioate + H+ → CO2 + L-lysine | cytosol | 4.1.1.20 | 1169277.3.1668_21.peg | -
LYSDC: lysine decarboxylase | H+ + L-lysine → 1,5-Diaminopentane + CO2 | cytosol | 4.1.1.18 | WWS_RS06150 | -
ACEDIPIT: Acetyl-L,L-diaminopimelate aminotransferase | 2-Oxoglutarate + N6-Acetyl-LL-2,6-diaminoheptanedioate ⇌ N Acetyl L 2 amino 6 oxopimelate + L-glutamate | cytosol | 2.6.1.- | 1169277.3.1325.peg or 1169277.3.473.peg or 1169277.3.474.peg | -
DAPDAi: N-acetyl-L,L-diaminopimelate deacetylase irreversible | H2O + N6-Acetyl-LL-2,6-diaminoheptanedioate → LL-2,6-Diaminoheptanedioate + Acetate | cytosol | - | 1169277.3.1326_18.peg | -

Genes: 1169277.3.1324.peg, 1169277.3.1323.peg, 1169277.3.1322.peg, 1169277.3.1325.peg, 1169277.3.473.peg, 1169277.3.474.peg, 1169277.3.1326_18.peg, 1169277.3.1668_21.peg, WWS_RS10780, WWS_RS06150